Pathway: Glycerolipid metabolism - Bacteroides fragilis BOB25
KEGG pathway bfb00561
Organism: Bacteroides fragilis BOB25 (Prokaryotes > Bacteria > Bacteroidota > Bacteroides)
Genes are placed on KEGG's reference pathway by orthology. The organism may not use every step.
Class: Metabolism > Lipid metabolism

[Reactions]
  1-Acyl-sn-glycerol 3-phosphate => Phosphatidate. Phosphatidate + CoA <=> 1-Acyl-sn-glycerol 3-phosphate + Acyl-CoA (R02241, EC 2.3.1.51). Catalysed by 1-acyl-sn-glycerol-3-phosphate acyltransferase: VU15_13420.
  1,2-Diacyl-sn-glycerol => Phosphatidate. ATP + 1,2-Diacyl-sn-glycerol <=> ADP + Phosphatidate (R02240, EC 2.7.1.107). Catalysed by diacylglycerol kinase (ATP): VU15_09390.
  Digalactosyl-diacylglycerol => 1,2-Diacyl-3-beta-D-galactosyl-sn-glycerol. Digalactosyl-diacylglycerol + H2O <=> 1,2-Diacyl-3-beta-D-galactosyl-sn-glycerol + D-Galactose (R04470, EC 3.2.1.22). Catalysed by alpha-galactosidase: VU15_00770, VU15_01925, VU15_06225, VU15_20345.
  1,2-Diacyl-sn-glycerol => 1,2-Diacyl-3-alpha-D-glucosyl-sn-glycerol. UDP-glucose + 1,2-Diacyl-sn-glycerol <=> UDP + 1,2-Diacyl-3-alpha-D-glucosyl-sn-glycerol (R10850, EC 2.4.1.337). Catalysed by 1,2-diacylglycerol 3-alpha-glucosyltransferase: VU15_15235.
  Glycerol <=> D-Glyceraldehyde. Glycerol + NADP+ <=> D-Glyceraldehyde + NADPH + H+ (R01041, EC 1.1.1.2). Catalysed by alcohol dehydrogenase (NADP+): VU15_19960.
